Propanoate metabolism in Ensifer adhaerens
Subsystem of KBase model GCF_000697965.2, a genome-scale metabolic model of Ensifer adhaerens. It holds 8 reactions and 10 genes.
The model file names no subsystems; reactions are grouped by the subsystem or pathway that their identifiers have in BiGG, VMH, KEGG or MetaCyc, so a group may be only a fragment of its pathway.

- NAD + CoA + 3-Oxo-2-methylpropanoate <-> NADH + CO2 + Propionyl-CoA in the cytosol. 2-Methyl-3-oxopropanoate:NAD+ oxidoreductase (CoA-propanoylating) (EC 1.2.1.27), encoded by FA04_RS01745.
- Phosphate + Propionyl-CoA <-> CoA + Propionyl phosphate in the cytosol. propanoyl-CoA:phosphate propanoyltransferase (EC 2.3.1.-, 2.3.1.222, 2.3.1.8), encoded by pta [FA04_RS23385] and FA04_RS22690.
- ATP + Propionate <-> ADP + Propionyl phosphate in the cytosol. ATP:propanoate phosphotransferase (EC 2.7.2.1, 2.7.2.15), encoded by FA04_RS22695.
- ATP + CoA + Propionate <-> ADP + Phosphate + Propionyl-CoA in the cytosol. Propanoate:CoA ligase (ADP-forming) (EC 6.2.1.13), encoded by acs [FA04_RS17660] and FA04_RS13725 and FA04_RS17680.
- Glycerone-phosphate -> Phosphate + 2-Oxopropanal in the cytosol. glycerone-phosphate phosphate-lyase (methylglyoxal-forming) (EC 4.2.3.3), encoded by FA04_RS18320.
- PPi + Propionyladenylate -> ATP + Propionate in the cytosol. ATP:propanoate adenylyltransferase (EC 6.2.1.1, 6.2.1.17), encoded by acs [FA04_RS17660] and FA04_RS13725 and FA04_RS17680.
- CoA + Propionyladenylate -> AMP + H+ + Propionyl-CoA in the cytosol. Propionyladenylate:CoA propionyltransferase (EC 6.2.1.1, 6.2.1.17), encoded by acs [FA04_RS17660] and FA04_RS13725 and FA04_RS17680.
- Acetate + Acetoacetyl-CoA <-> Acetyl-CoA + Acetoacetate in the cytosol. Acetoacetyl-CoA:acetate CoA-transferase (EC 2.8.3.-, 2.8.3.8), encoded by FA04_RS17540 and FA04_RS28925.

Genes: FA04_RS01745, FA04_RS18320, pta, FA04_RS22690, acs, FA04_RS13725, FA04_RS17680, FA04_RS22695, FA04_RS17540, FA04_RS28925